Propanoate metabolism in an organism or community that the file does not name
Subsystem of SRR9220722.asm1 (Gibbons-Lab/2021_microbiome_course_data), a genome-scale metabolic model of an organism or community that the file does not name. It holds 5 reactions and 4 genes.
The model file names no subsystems; reactions are grouped by the subsystem or pathway that their identifiers have in BiGG, VMH, KEGG or MetaCyc, so a group may be only a fragment of its pathway.

- ATP + Coenzyme A + Propionate (n-C3:0) -> AMP + Propanoyl-CoA + Diphosphate in the cytosol. Acetyl-CoA synthase (propionate) (EC 6.2.1.17), encoded by k141_105_152 or k141_169_204 or k141_174_130.
- Coenzyme A + Propionyladenylate <-> AMP + Propanoyl-CoA in the cytosol. PACPT_1, encoded by k141_174_130.
- ATP + Bicarbonate + Propanoyl-CoA -> ADP + H+ + (S)-Methylmalonyl-CoA + Phosphate in the cytosol. Propionyl-CoA carboxylase (EC 6.4.1.3), encoded by k141_159_159.
- ATP + Propionate (n-C3:0) <-> Propionyladenylate + Diphosphate in the cytosol. APAT_1, encoded by k141_174_130.
- Coenzyme A + (S)-Methylmalonate semialdehyde + Nicotinamide adenine dinucleotide -> CO2 + Nicotinamide adenine dinucleotide - reduced + Propanoyl-CoA in the cytosol. (S)-Methylmalonate semialdehyde:NAD+ oxidoreductase (CoA-propanoylating) (EC 1.2.1.27), no gene assigned.